AGORA2 Streptococcus pneumoniae EU NP03: Nucleotide salvage pathway
Organism: Streptococcus pneumoniae EU NP03
4 reactions and 4 genes.

- Adenine + 5-Phospho-alpha-D-ribose 1-diphosphate → AMP + Diphosphate in the cytosol. Adenine Phosphoribosyltransferase (EC 2.4.2.7, 2.4.2.8), encoded by CN66_RS10635. Rhea 16612; KEGG R00190; MetaNetX MNXR95482.
- Guanine + 5-Phospho-alpha-D-ribose 1-diphosphate → GMP + Diphosphate in the cytosol. Guanine Phosphoribosyltransferase (EC 2.4.2.22, 2.4.2.7, 2.4.2.8), encoded by CN66_RS13985. Rhea 25427; KEGG R01229; MetaNetX MNXR100409.
- Hypoxanthine + 5-Phospho-alpha-D-ribose 1-diphosphate → IMP + Diphosphate in the cytosol. Hypoxanthine Phosphoribosyltransferase (Hypoxanthine) (EC 2.4.2.8), encoded by CN66_RS13985. Rhea 17976; KEGG R01132; MetaNetX MNXR100752.
- 5-Phospho-alpha-D-ribose 1-diphosphate + uracil → Diphosphate + UMP in the cytosol. uracil phosphoribosyltransferase (EC 2.4.2.9), encoded by (CN66_RS09200 or CN66_RS06740) and CN66_RS09200. KEGG R00966; MetaNetX MNXR105142.